AGORA2 Pseudomonas stutzeri RCH2: Lipopolysaccharide biosynthesis
Organism: Pseudomonas stutzeri RCH2
30 reactions and 17 genes.
Reactions are grouped by the subsystem they have in other AGORA2 strains.

1. 3-deoxy-D-manno-octulosonic-acid 8-phosphate synthease, reversible, EC 2.5.1.55
   D-Arabinose 5-phosphate + H2O + Phosphoenolpyruvate ⇌ 3-Deoxy-D-manno-octulosonate 8-phosphate + phosphate  (cytoplasm)
   Genes: PSEST_RS13735

2. 3-deoxy-manno-octulosonate-8-phosphatase, EC 3.1.3.45
   H2O + 3-Deoxy-D-manno-octulosonate 8-phosphate → 3-Deoxy-D-manno-2-octulosonate + phosphate  (cytoplasm)
   Genes: PSEST_RS16075

3. 3-deoxy-manno-octulosonate cytidylyltransferase, EC 2.7.7.38
   CTP + 3-Deoxy-D-manno-2-octulosonate → CMP-3-deoxy-D-manno-octulosonate + Diphosphate  (cytoplasm)
   Genes: PSEST_RS08190

4. 3-deoxy-D-manno-octulosonic acid transferase, EC 2.4.99.13
   CMP-3-deoxy-D-manno-octulosonate + KDO-lipid IV(A) ⇌ CMP + H+ + KDO(2)-lipid IV(A)  (cytoplasm)

5. Endotoxin Synthesis (lauroyl transferase), EC 2.3.1.-
   Dodecanoyl-ACP (n-C12:0ACP) + KDO(2)-lipid IV(A) → acyl carrier protein + KDO(2)-lipid IV(A) with laurate  (cytoplasm)
   Genes: PSEST_RS00070 or PSEST_RS14330

6. Endotoxin Synthesis (myristoyl transferase), EC 2.3.1.-
   KDO(2)-lipid IV(A) with laurate + Myristoyl-ACP (n-C14:0ACP) → acyl carrier protein + KDO(2)-lipid (A)  (cytoplasm)

7. heptosyltransferase I (LPS core synthesis), EC 2.4.1.-
   ADP-L-glycero-D-manno-heptose + KDO(2)-lipid (A) → ADP + H+ + heptosyl-kdo2-lipidA  (cytoplasm)
   Genes: PSEST_RS02220

8. heptosyltransferase II (LPS core synthesis), EC 2.4.1.-
   ADP-L-glycero-D-manno-heptose + heptosyl-kdo2-lipidA → ADP + H+ + heptosyl-heptosyl-kdo2-lipidA  (cytoplasm)
   Genes: PSEST_RS02215

9. LPS heptose kinase I (LPS core synthesis), EC 2.7.1.166
   ATP + heptosyl-heptosyl-kdo2-lipidA → ADP + H+ + phospho-heptosyl-heptosyl-kdo2-lipidA  (cytoplasm)
   Genes: PSEST_RS02230

10. heptosyltransferase III (LPS core synthesis), EC 2.4.1.-
   ADP-L-glycero-D-manno-heptose + phospho-heptosyl-heptosyl-kdo2-lipidA → ADP + H+ + heptosyl-phospho-heptosyl-heptosyl-kdo2-lipidA  (cytoplasm)

11. LPS heptose kinase II (LPS core synthesis), EC 2.7.1.167
   ATP + heptosyl-phospho-heptosyl-heptosyl-kdo2-lipidA → ADP + H+ + phospho-heptosyl-phospho-heptosyl-heptosyl-kdo2-lipidA  (cytoplasm)

12. 3-deoxy-D-manno-octulosonic acid transferase III (LPS core biosynthesis), EC 2.4.99.12
   CMP-3-deoxy-D-manno-octulosonate + phospho-heptosyl-phospho-heptosyl-heptosyl-kdo2-lipidA → CMP + H+ + kdo-phospho-heptosyl-phospho-heptosyl-heptosyl-kdo2-lipidA  (cytoplasm)

13. rhamnosyltransferase I (LPS core biosynthesis), EC 2.4.1.-
   dTDP-L-rhamnose + kdo-phospho-heptosyl-phospho-heptosyl-heptosyl-kdo2-lipidA → dTDP + H+ + inner core oligosaccharide lipid A (E coli)  (cytoplasm)

14. glucosyltransferase I (LPS core synthesis), EC 2.4.1.-
   inner core oligosaccharide lipid A (E coli) + UDPglucose → glucosyl-inner core oligosaccharide lipid A + H+ + UDP  (cytoplasm)
   Genes: PSEST_RS02225

15. galactosyltransferase I (LPS core synthesis), EC 2.4.1.-
   glucosyl-inner core oligosaccharide lipid A + UDPglucose → galactosyl-glucosyl-inner core oligosaccharide lipid A + H+ + UDP  (cytoplasm)

16. glucosyltransferase II (LPS core synthesis), EC 2.4.1.-
   galactosyl-glucosyl-inner core oligosaccharide lipid A + UDPglucose → glucosyl-galactosyl-glucosyl-inner core oligosaccharide lipid A + H+ + UDP  (cytoplasm)

17. glucosyltransferase III (LPS core synthesis), EC 2.4.1.-
   glucosyl-galactosyl-glucosyl-inner core oligosaccharide lipid A + UDPglucose → glucosyl-glucosyl-galactosyl-glucosyl-inner core oligosaccharide lipid A + H+ + UDP  (cytoplasm)

18. heptosyltransferase IV (LPS core synthesis), EC 2.4.1.56
   ADP-L-glycero-D-manno-heptose + glucosyl-glucosyl-galactosyl-glucosyl-inner core oligosaccharide lipid A → ADP + core oligosaccharide lipid A + H+  (cytoplasm)

19. 3-deoxy-D-manno-octulosonic acid transferase, EC 2.4.99.12
   CMP-3-deoxy-D-manno-octulosonate + 2,3,23-Tetrakis(beta-hydroxymyristoyl)-D-glucosaminyl-1,6-beta-D-glucosamine 1,4-bisphosphate → CMP + H+ + KDO-lipid IV(A)  (cytoplasm)

20. sedoheptulose 7-phosphate isomerase (reversible), EC 5.3.1.-
   Sedoheptulose 7-phosphate ⇌ D-Glycero-D-manno-heptose 7-phosphate  (cytoplasm)

21. D-glycero-D-manno-heptose 7-phosphate kinase, EC 2.7.1.167, 2.7.7.70
   ATP + D-Glycero-D-manno-heptose 7-phosphate → ADP + D-Glycero-D-manno-heptose 1,7-bisphosphate + H+  (cytoplasm)

22. D-glycero-D-manno-heptose 1,7-bisphosphate phosphatase, EC 3.1.3.82, 3.1.3.83
   D-Glycero-D-manno-heptose 1,7-bisphosphate + H2O → D-Glycero-D-manno-heptose 1-phosphate + phosphate  (cytoplasm)

23. D-glycero-D-manno-hepose 1-phosphate adenyltransferase, EC 2.7.1.167, 2.7.7.70
   ATP + D-Glycero-D-manno-heptose 1-phosphate + H+ → ADP-D-glycero-D-manno-heptose + Diphosphate  (cytoplasm)

24. ADP-D-glycero-D-manno-heptose epimerase, EC 5.1.3.20
   ADP-D-glycero-D-manno-heptose → ADP-L-glycero-D-manno-heptose  (cytoplasm)

25. dTDP-4-dehydrorhamnose reductase, reversible, EC 1.1.1.133
   dTDP-4-dehydro-6-deoxy-L-mannose(2-) + H+ + NADPH ⇌ dTDP-L-rhamnose + NADP+  (cytoplasm)
   Genes: PSEST_RS17360 or PSEST_RS20800 or PSEST_RS04895

26. UDP-3-O-acetylglucosamine deacetylase, EC 3.5.1.108
   H2O + UDP-3-O-(3-hydroxytetradecanoyl)-N-acetylglucosamine → Acetate + UDP-3-O-(3-hydroxytetradecanoyl)-D-glucosamine  (cytoplasm)
   Genes: PSEST_RS15805

27. UDP-3-O-(3-hydroxymyristoyl)glucosamine acyltransferase, EC 2.3.1.191
   (R)-3-Hydroxytetradecanoyl-[acyl-carrier protein] + UDP-3-O-(3-hydroxytetradecanoyl)-D-glucosamine → acyl carrier protein + H+ + UDP-2,3-bis(3-hydroxytetradecanoyl)glucosamine  (cytoplasm)
   Genes: PSEST_RS13780

28. Lipid A disaccaride synthase, EC 2.4.1.182
   2,3-Bis(3-hydroxytetradecanoyl)-beta-D-glucosaminyl 1-phosphate + UDP-2,3-bis(3-hydroxytetradecanoyl)glucosamine → H+ + Lipid A Disaccharide + UDP  (cytoplasm)
   Genes: PSEST_RS13765

29. Tetraacyldisaccharide 4kinase, EC 2.7.1.130
   ATP + Lipid A Disaccharide → ADP + H+ + 2,3,23-Tetrakis(beta-hydroxymyristoyl)-D-glucosaminyl-1,6-beta-D-glucosamine 1,4-bisphosphate  (cytoplasm)
   Genes: PSEST_RS08180

30. UDP-sugar hydrolase, EC 3.6.1.45
   H2O + UDP-2,3-bis(3-hydroxytetradecanoyl)glucosamine → 2 H+ + 2,3-Bis(3-hydroxytetradecanoyl)-beta-D-glucosaminyl 1-phosphate + UMP  (cytoplasm)
   Genes: PSEST_RS11235